One subsystem of SRR9205810.asm1 (Gibbons-Lab/2021_microbiome_course_data), a genome-scale metabolic model of an organism or community that the file does not name: 4 reactions and 3 genes.
The model file names no subsystems; reactions are grouped by the subsystem or pathway that their identifiers have in BiGG, VMH, KEGG or MetaCyc, so a group may be only a fragment of its pathway.

1. CT6PT
   CTP + D-Tagatose 6-phosphate → CDP + H+ + D-Tagatose 1,6-biphosphate  (cytosol)
   Genes: k141_2_85

2. Aldose 1-epimerase (galactose), EC 5.1.3.3
   Beta D-Galactose → D-Galactose  (cytosol)
   Genes: k141_36_22

3. Raffinose galactohydrolase, EC 3.2.1.22
   H2O + Raffinose → D-Galactose + Sucrose  (cytosol)
   Genes: k141_61_44

4. UT6PT
   D-Tagatose 6-phosphate + UTP → H+ + D-Tagatose 1,6-biphosphate + UDP  (cytosol)
   Genes: k141_2_85

Genes: k141_2_85, k141_36_22, k141_61_44

Subsystem: Galactose metabolism